One subsystem of N_pharaonis_iOG654 (ankueken/SCC), a genome-scale metabolic model of an organism or community that the file does not name: 17 reactions and 5 genes.
The model file names no subsystems; reactions are grouped by the subsystem or pathway that their identifiers have in BiGG, VMH, KEGG or MetaCyc, so a group may be only a fragment of its pathway.

- NAD+ + Formate + Enzyme_GPR_14 → Enzyme_GPR_14_complex. 1.2.1.2_k1, encoded by Empty_grRule_110.
- Enzyme_GPR_14_complex → NAD+ + Formate + Enzyme_GPR_14. 1.2.1.2_k1, encoded by Empty_grRule_110.
- CO2 + NADH + Enzyme_GPR_14 → Enzyme_GPR_14_complex. 1.2.1.2_k2, encoded by Empty_grRule_110.
- Enzyme_GPR_14_complex → CO2 + NADH + Enzyme_GPR_14. 1.2.1.2_k2, encoded by Empty_grRule_110.
- CO2 + NH3 + NADH + 5,10-Methylenetetrahydrofolate + H+ + Enzyme_GPR_30 → Enzyme_GPR_30_complex. glycine synthase_k1, encoded by Empty_grRule_125.
- Enzyme_GPR_30_complex → CO2 + NH3 + NADH + 5,10-Methylenetetrahydrofolate + H+ + Enzyme_GPR_30. glycine synthase_k1, encoded by Empty_grRule_125.
- Tetrahydrofolate + NAD+ + Glycine + Enzyme_GPR_30 → Enzyme_GPR_30_complex. glycine synthase_k2, encoded by Empty_grRule_125.
- Enzyme_GPR_30_complex → Tetrahydrofolate + NAD+ + Glycine + Enzyme_GPR_30. glycine synthase_k2, encoded by Empty_grRule_125.
- 10-Formyltetrahydrofolate + H2O + Enzyme_GPR_159 → Enzyme_GPR_159_complex. 3.5.1.10_k1, encoded by Empty_grRule_241.
- Enzyme_GPR_159_complex → 10-Formyltetrahydrofolate + H2O + Enzyme_GPR_159. 3.5.1.10_k1, encoded by Empty_grRule_241.
- Enzyme_GPR_159_complex → Tetrahydrofolate + Formate + H+ + Enzyme_GPR_159. 3.5.1.10_k2, encoded by Empty_grRule_241.
- Isocitrate + Enzyme_GPR_253 → Enzyme_GPR_253_complex. 4.1.3.1_k1, encoded by Empty_grRule_326.
- Enzyme_GPR_253_complex → Isocitrate + Enzyme_GPR_253. 4.1.3.1_k1, encoded by Empty_grRule_326.
- Enzyme_GPR_253_complex → Glyoxylate + Succinate + Enzyme_GPR_253. 4.1.3.1_k2, encoded by Empty_grRule_326.
- 2 H2O2 + Enzyme_GPR_495 → Enzyme_GPR_495_complex. Hydorogen-peroxide:hydrogen-peroxide oxidoreductase_k1, encoded by Empty_grRule_544.
- Enzyme_GPR_495_complex → 2 H2O2 + Enzyme_GPR_495. Hydorogen-peroxide:hydrogen-peroxide oxidoreductase_k1, encoded by Empty_grRule_544.
- Enzyme_GPR_495_complex → 2 H2O + Oxygen + Enzyme_GPR_495. Hydorogen-peroxide:hydrogen-peroxide oxidoreductase_k2, encoded by Empty_grRule_544.

Subsystem: Glyoxylate and dicarboxylate metabolism